One subsystem of 645463.3.PATRIC.KEGGprot.bhi (csbl/cdifficile_diet_interactions), a genome-scale metabolic model of an organism or community that the file does not name: 4 reactions and 4 genes.
The model file names no subsystems; reactions are grouped by the subsystem or pathway that their identifiers have in BiGG, VMH, KEGG or MetaCyc, so a group may be only a fragment of its pathway.
Gene identifiers with a prefix, such as bacc:BRDCF_p905, appear to be sequence matches in KEGG and can belong to other species.

reaction | equation | compartment | EC | gene rule | PMID
Udp-2,3-Bis(3-Hydroxytetradecanoyl)Glucosamine:2,3-Bis-(3-Hydroxytetradecanoyl)-Alpha-D-Glucosaminyl-1-Phosphate 2,3-Bis(3-Hydroxytetradecanoyl)-Glucosaminyltransferase | UDP-2,3-bis(3-hydroxytetradecanoyl)glucosamine + Lipid X <=> Lipid A disaccharide + UDP | cytosol | 2.4.1.182 | bacc:BRDCF_p905 | -
3-Deoxy-Manno-Octulosonate-8-Phosphatase | 3-Deoxy-D-manno-octulosonate8-phosphate + H2O => Phosphate + KDO | cytosol | 3.1.3.45 | era:ERE_05920 | -
CTP:3-deoxy-D-manno-octulosonate cytidylyltransferase | CTP + KDO => CMP-KDO + PPi + H+ | cytosol | 2.7.7.38 | cmed:FE773_05215 | -
Endotoxin Synthesis (myristoyl transferase) | kdo2-lipid a + ACP <=> Lauroyl-KDO2-lipid IV(A) + Myristoyl-ACP | cytosol | 2.3.1.- | btrh:F543_17070 | -

Subsystem: Lipopolysaccharide biosynthesis